Fatty acid biosynthesis in Helicobacter pylori oki154
Subsystem of 1382923.3 (emmamglass/Bacterial_Pathogens_GENRE_Database), a genome-scale metabolic model of Helicobacter pylori oki154. It holds 43 reactions and 11 genes.
The model file names no subsystems; reactions are grouped by the subsystem or pathway that their identifiers have in BiGG, VMH, KEGG or MetaCyc, so a group may be only a fragment of its pathway.
Identifiers like hpo:HMPREF4655_20237 are KEGG genes, often of other species, which seem to stand in for this genome's matching genes.

1. Fatty-Acid Synthase, EC 2.3.1.85, 2.3.1.86, 4.2.1.58
   (R)-3-Hydroxyoctanoyl-[acyl-carrier protein] <-> (2E)-Octenoyl-[acp] + H2O  (cytosol)
   Genes: hpo:HMPREF4655_20237

2. Enoyl-[Acyl-Carrier-Protein] Reductase (Nadph) (N-C8:0), EC 1.3.1.10, 1.3.1.39, 2.3.1.85
   NADPH + H+ + (2E)-Octenoyl-[acp] <-> NADP + Octanoyl-ACP  (cytosol)
   Genes: hpf:HPF30_1099

3. 3-oxo-decanoyl-[acyl-carrier protein] synthase, EC 2.3.1.179, 2.3.1.180, 2.3.1.41
   Octanoyl-ACP + Malonyl-acyl-carrierprotein- <-> CO2 + 3-oxodecanoyl-acp + ACP  (cytosol)
   Genes: hpye:HPOKI154_02865

4. (3R)-3-Hydroxydecanoyl-[acyl-carrier-protein]:NADP+ oxidoreductase, EC 1.1.1.100, 2.3.1.85, 2.3.1.86
   NADP + (R)-3-Hydroxydecanoyl-[acyl-carrier protein] <-> 3-oxodecanoyl-acp + NADPH + H+  (cytosol)
   Genes: hpye:HPOKI154_02880 or pmx:PERMA_1399

5. 3-oxo-hexanoyl-[acyl-carrier protein] synthase, EC 2.3.1.179, 2.3.1.180, 2.3.1.41
   Butyryl-ACP + Malonyl-acyl-carrierprotein- <-> CO2 + 3-Oxohexanoyl-[acp] + ACP  (cytosol)
   Genes: hpye:HPOKI154_02865

6. 3-Hydroxyhexanoyl-[Acyl-Carrier Protein] Reductase, EC 1.1.1.100, 2.3.1.85, 2.3.1.86
   NADP + D-3-Hydroxyhexanoyl-[acp] <-> 3-Oxohexanoyl-[acp] + NADPH  (cytosol)
   Genes: hpye:HPOKI154_02880 or pmx:PERMA_1399

7. 3-oxoacyl-[acyl-carrier-protein] synthase, EC 2.3.1.179, 2.3.1.180, 2.3.1.41
   Myristoyl-ACP + Malonyl-acyl-carrierprotein- <-> CO2 + 3-oxohexadecanoyl-acp + ACP  (cytosol)
   Genes: hpye:HPOKI154_02865

8. (3R)-3-Hydroxypalmitoyl-[acyl-carrier-protein]:NADP+ oxidoreductase, EC 1.1.1.100, 2.3.1.85, 2.3.1.86
   NADP + 2 H+ + R-3-hydroxypalmitoyl-acyl-carrierprotein- <-> 3-oxohexadecanoyl-acp + NADPH  (cytosol)
   Genes: hpye:HPOKI154_02880 or pmx:PERMA_1399

9. Beta-Ketoacyl-Acp Synthetase, EC 2.3.1.179, 2.3.1.180, 2.3.1.41
   Dodecanoyl-ACP + Malonyl-acyl-carrierprotein- <-> CO2 + 3-oxotetradecanoyl-acp + ACP  (cytosol)
   Genes: hpye:HPOKI154_02865

10. 3-Oxo-Meristoyl-[Acyl-Carrier Protein] Reductase, EC 1.1.1.100, 2.3.1.85, 2.3.1.86
   NADP + HMA <-> 3-oxotetradecanoyl-acp + NADPH  (cytosol)
   Genes: hpye:HPOKI154_02880 or pmx:PERMA_1399

11. 3-oxo-octanoyl-[acyl-carrier protein] synthase, EC 2.3.1.179, 2.3.1.180, 2.3.1.41
   Hexanoyl-ACP + H+ + Malonyl-acyl-carrierprotein- <-> CO2 + 3-oxooctanoyl-acp + ACP  (cytosol)
   Genes: hpye:HPOKI154_02865

12. (3R)-3-Hydroxyoctanoyl-[acyl-carrier-protein]:NADP+ oxidoreductase, EC 1.1.1.100, 2.3.1.85, 2.3.1.86
   NADP + (R)-3-Hydroxyoctanoyl-[acyl-carrier protein] <-> 3-oxooctanoyl-acp + NADPH + H+  (cytosol)
   Genes: hpye:HPOKI154_02880 or pmx:PERMA_1399

13. Acetoacetyl-[Acyl-Carrier Protein] Synthase, EC 2.3.1.179, 2.3.1.180, 2.3.1.41
   Acetyl-ACP + Malonyl-acyl-carrierprotein- <-> CO2 + Acetoacetyl-ACP + ACP  (cytosol)
   Genes: hpye:HPOKI154_02865

14. (3R)-3-Hydroxybutanoyl-[acyl-carrier protein]:NADP+ oxidoreductase, EC 1.1.1.100, 2.3.1.85, 2.3.1.86
   NADP + (R)-3-Hydroxybutanoyl-[acyl-carrier protein] <-> Acetoacetyl-ACP + NADPH  (cytosol)
   Genes: hpye:HPOKI154_02880 or pmx:PERMA_1399

15. 3-oxo-dodecanoyl-[acyl-carrier protein] synthase, EC 2.3.1.179, 2.3.1.180, 2.3.1.41
   Decanoyl-ACP + Malonyl-acyl-carrierprotein- <-> CO2 + 3-oxododecanoyl-acp + ACP  (cytosol)
   Genes: hpye:HPOKI154_02865

16. 3-Oxo-Dodecanoyl-[Acyl-Carrier Protein] Reductase, EC 1.1.1.100, 2.3.1.85, 2.3.1.86
   NADP + D-3-Hydroxydodecanoyl-[acp] <-> 3-oxododecanoyl-acp + NADPH  (cytosol)
   Genes: hpye:HPOKI154_02880 or pmx:PERMA_1399

17. 3-Oxoacyl-[Acyl-Carrier-Protein] Synthase Homolog, EC 2.3.1.-, 2.3.1.179, 2.3.1.41
   hexadecanoyl-acp + H+ + Malonyl-acyl-carrierprotein- <-> CO2 + ACP + 3-Oxostearoyl-[acp]  (cytosol)
   Genes: hpye:HPOKI154_02865

18. FabD, EC 2.3.1.39, 2.3.1.85, 2.3.1.86
   H+ + Malonyl-CoA + ACP <-> CoA + Malonyl-acyl-carrierprotein-  (cytosol)
   Genes: hpye:HPOKI154_00530

19. Oleoyl-[acyl-carrier-protein] hydrolase, EC 2.3.1.85, 3.1.2.14
   H2O + hexadecanoyl-acp <-> Palmitate + ACP  (cytosol)

20. Acyl-Coenzyme A Ligase, EC 6.2.1.3
   Palmitate + ATP + CoA -> Palmitoyl-CoA + PPi + AMP + H+  (cytosol)
   Genes: ful:C4N20_00865

21. 3-oxoacyl-[acyl-carrier-protein] reductase, EC 1.1.1.100
   3-Oxostearoyl-[acp] + NADPH + H+ <-> NADP + 3-Hydroxystearoyl-[acp]  (cytosol)
   Genes: hpye:HPOKI154_02880 or pmx:PERMA_1399

22. 3-Hydroxyacyl-Thioester Dehydratase, EC 4.2.1.-
   3-Hydroxystearoyl-[acp] <-> (2E)-Octadecenoyl-[acp] + H2O  (cytosol)
   Genes: hpo:HMPREF4655_20237

23. Trans-Octadec-2-Enoyl-[Acyl-Carrier-Protein] Reductase, EC 1.3.1.-, 1.3.1.9
   Stearoyl-[acyl-carrier protein] + NAD <-> NADH + H+ + (2E)-Octadecenoyl-[acp]  (cytosol)
   Genes: hpf:HPF30_1099

24. Trans Oct-2-Enoyl-[Acp] Reductase, EC 1.3.1.9, 2.3.1.86
   NAD + Octanoyl-ACP <-> NADH + H+ + (2E)-Octenoyl-[acp]  (cytosol)
   Genes: hpf:HPF30_1099

25. Fatty-Acid Synthase, EC 2.3.1.85, 2.3.1.86, 4.2.1.58
   D-3-Hydroxyhexanoyl-[acp] <-> (2E)-Hexenoyl-[acp] + H2O  (cytosol)
   Genes: hpo:HMPREF4655_20237

26. Enoyl-[Acyl-Carrier-Protein] Reductase (Nadph) (N-C6:0), EC 1.3.1.10, 1.3.1.39, 2.3.1.85
   NADPH + H+ + (2E)-Hexenoyl-[acp] <-> NADP + Hexanoyl-ACP  (cytosol)
   Genes: hpf:HPF30_1099

27. Trans Hex-2-Enoyl-[Acp]-Reductase, EC 1.3.1.9, 2.3.1.86
   NAD + Hexanoyl-ACP <-> NADH + H+ + (2E)-Hexenoyl-[acp]  (cytosol)
   Genes: hpf:HPF30_1099

28. Fatty-Acid Synthase, EC 2.3.1.85, 2.3.1.86, 4.2.1.58
   (R)-3-Hydroxydecanoyl-[acyl-carrier protein] <-> (2E)-Decenoyl-[acp] + H2O + H+  (cytosol)
   Genes: hpo:HMPREF4655_20237

29. 2enoyl-acp reductase (c10:0), EC 1.3.1.9, 2.3.1.86
   NAD + Decanoyl-ACP <-> NADH + 2 H+ + (2E)-Decenoyl-[acp]  (cytosol)
   Genes: hpf:HPF30_1099

30. Enoyl-[Acyl-Carrier-Protein] Reductase (Nadph) (N-C10:0), EC 1.3.1.10, 2.3.1.85
   NADPH + 2 H+ + (2E)-Decenoyl-[acp] <-> NADP + Decanoyl-ACP  (cytosol)
   Genes: hpf:HPF30_1099

31. Crotonoyl-[Acyl-Carrier-Protein] Hydratase, EC 4.2.1.58
   (R)-3-Hydroxybutanoyl-[acyl-carrier protein] <-> But-2-enoyl-[acyl-carrier protein] + H2O  (cytosol)
   Genes: hpo:HMPREF4655_20237

32. 2enoyl-acp reductase (c4:0), EC 1.3.1.9, 2.3.1.86
   NAD + Butyryl-ACP <-> NADH + 2 H+ + But-2-enoyl-[acyl-carrier protein]  (cytosol)
   Genes: hpf:HPF30_1099

33. Enoyl-[Acyl-Carrier-Protein] Reductase (Nadph) (N-C4:0), EC 1.3.1.10
   NADPH + 2 H+ + But-2-enoyl-[acyl-carrier protein] <-> NADP + Butyryl-ACP  (cytosol)
   Genes: hpf:HPF30_1099

34. Fatty-Acid Synthase, EC 2.3.1.85, 2.3.1.86, 4.2.1.58
   D-3-Hydroxydodecanoyl-[acp] <-> (2E)-Dodecenoyl-[acp] + H2O  (cytosol)
   Genes: hpo:HMPREF4655_20237

35. Trans Dodec-2-Enoyl-[Acp] Reductase, EC 1.3.1.9, 2.3.1.86
   NAD + Dodecanoyl-ACP <-> NADH + 2 H+ + (2E)-Dodecenoyl-[acp]  (cytosol)
   Genes: hpf:HPF30_1099

36. Enoyl-[Acyl-Carrier-Protein] Reductase (Nadph) (N-C12:0), EC 1.3.1.10, 1.3.1.39, 2.3.1.85
   NADPH + 2 H+ + (2E)-Dodecenoyl-[acp] <-> NADP + Dodecanoyl-ACP  (cytosol)
   Genes: hpf:HPF30_1099

37. Fatty-Acid Synthase, EC 2.3.1.85, 2.3.1.86, 4.2.1.59
   HMA <-> (2E)-Tetradecenoyl-[acp] + H2O  (cytosol)
   Genes: hpo:HMPREF4655_20237

38. C-acyltransferase(decarboxylating, oxoacyl- and enoyl-reducing), EC 1.3.1.9, 2.3.1.86
   NAD + Myristoyl-ACP <-> NADH + 2 H+ + (2E)-Tetradecenoyl-[acp]  (cytosol)
   Genes: hpf:HPF30_1099

39. C-acyltransferase(decarboxylating, oxoacyl- and enoyl-reducing and, EC 1.3.1.10, 2.3.1.85
   NADP + Myristoyl-ACP <-> NADPH + 2 H+ + (2E)-Tetradecenoyl-[acp]  (cytosol)
   Genes: hpf:HPF30_1099

40. Fatty-Acid Synthase, EC 2.3.1.85, 2.3.1.86, 4.2.1.61
   R-3-hydroxypalmitoyl-acyl-carrierprotein- + 2 H+ <-> (2E)-Hexadecenoyl-[acp] + H2O  (cytosol)
   Genes: hpo:HMPREF4655_20237

41. Hexadecanoyl-[Acyl-Carrier Protein:Malonyl-Coa, EC 1.3.1.10, 2.3.1.85
   NADPH + H+ + (2E)-Hexadecenoyl-[acp] <-> NADP + hexadecanoyl-acp  (cytosol)
   Genes: hpf:HPF30_1099

42. 2enoyl-acp reductase (c16:0), EC 1.3.1.9, 2.3.1.86
   NAD + hexadecanoyl-acp <-> NADH + H+ + (2E)-Hexadecenoyl-[acp]  (cytosol)
   Genes: hpf:HPF30_1099

43. ACCOACr, EC 6.4.1.2
   ATP + Acetyl-CoA + H2CO3 -> ADP + Phosphate + H+ + Malonyl-CoA  (cytosol)
   Genes: hpye:HPOKI154_05385 or hpyd:HPOKI128_05105 or hpo:HMPREF4655_21183 or hpye:HPOKI154_02860